A KEGG organism pathway
Organism: Bacillus velezensis JS25R (Prokaryotes > Bacteria > Bacilli > Bacillus)
The steps and any description are KEGG's general ones. This genome's genes are matched to them by orthology.

[Reactions]
* UDP-glucose => UDP-glucuronate. UDP-glucose + H2O + 2 NAD+ <=> UDP-glucuronate + 2 NADH + 2 H+ (R00286, EC 1.1.1.22). Catalysed by UDPglucose 6-dehydrogenase: tuaD (NG74_03449), ywqF (NG74_03519).
* L-Ribulose 5-phosphate <=> D-Xylulose 5-phosphate (R05850, EC 5.1.3.4). Catalysed by L-ribulose-5-phosphate 4-epimerase: araD (NG74_02724).
* D-Glucuronolactone <=> D-Glucarate. D-Glucuronolactone + NAD+ + 2 H2O <=> D-Glucarate + NADH + H+ (R02957, EC 1.2.1.3). Catalysed by aldehyde dehydrogenase (NAD+): feaB (NG74_01984), alkH_1 (NG74_02807), alkH_2 (NG74_03863).
* 2,5-Dioxopentanoate <=> 2-Oxoglutarate. 2,5-Dioxopentanoate + NADP+ + H2O <=> 2-Oxoglutarate + NADPH + H+ (R00264, EC 1.2.1.3). Catalysed by aldehyde dehydrogenase (NAD+): feaB, alkH_1, alkH_2.

This pathway is Ascorbate and aldarate metabolism - Bacillus velezensis JS25R.
KEGG pathway bmp00053
Class: Metabolism > Carbohydrate metabolism
